One subsystem of AGORA 1.03 Bacteroides sp. 3_1_23, a genome-scale metabolic model of Bacteroides sp. 3_1_23: 8 reactions and 4 genes.

1. Cobinamide adenyltransferase, EC 2.5.1.17
   ATP + Cobinamide + proton <-> Adenosyl cobinamide + triphosphate(5-)  (cytosol)
   Genes: 457390.3.peg.701

2. Adenosyl cobinamide kinase, EC 2.7.1.156
   Adenosyl cobinamide + ATP -> Adenosyl cobinamide phosphate + ADP + proton  (cytosol)
   Genes: 457390.3.peg.3427

3. Adenosyl cobinamide phosphate guanyltransferase, EC 2.7.7.62
   Adenosyl cobinamide phosphate + GTP + proton -> Adenosine-GDP-cobinamide + Diphosphate  (cytosol)
   Genes: 457390.3.peg.3427

4. Adenosylcobalamin 5-phosphate synthase, EC 2.7.8.26
   Adenosine-GDP-cobinamide + N1-(alpha-D-ribosyl)-5,6-dimethylbenzimidazole -> Adenosylcobalamin + GMP + proton  (cytosol)
   Genes: 457390.3.peg.3425

5. cob(I)alamin adenosyltransferase, EC 2.5.1.17
   ATP + Cob(I)alamin + proton <-> Adenosylcobalamin + triphosphate(5-)  (cytosol)
   Genes: 457390.3.peg.701

6. Adenosyl cobinamide kinase (GTP)
   Adenosyl cobinamide + GTP -> Adenosyl cobinamide phosphate + GDP + proton  (cytosol)
   Genes: 457390.3.peg.3427

7. cob(I)yrinic acid a,c-diamide adenosyltransferase, EC 2.5.1.17
   ATP + Cob(I)yrinate a,c diamide + proton -> Adenosyl cobyrinate diamide + triphosphate(5-)  (cytosol)
   Genes: 457390.3.peg.701

8. alpha-ribazole 5-phosphate phosphatase, EC 3.1.3.73
   N1-(5-Phospho-alpha-D-ribosyl)-5,6-dimethylbenzimidazole + Water -> hydrogenphosphate + N1-(alpha-D-ribosyl)-5,6-dimethylbenzimidazole  (cytosol)
   Genes: 457390.3.peg.3424

Genes: 457390.3.peg.3427, 457390.3.peg.3425, 457390.3.peg.701, 457390.3.peg.3424

Subsystem: Vitamin B12 metabolism